SRR9275484.asm1 (Gibbons-Lab/2021_microbiome_course_data): Membrane Lipid Metabolism
Organism: an organism or community that the file does not name
24 reactions and 11 genes.
The model file names no subsystems; reactions are grouped by the subsystem or pathway that their identifiers have in BiGG, VMH, KEGG or MetaCyc, so a group may be only a fragment of its pathway.

1. Acetyl-CoA carboxylase (ACCOAC), EC 6.4.1.2
   Acetyl-CoA + ATP + Bicarbonate → ADP + H+ + Malonyl CoA + Phosphate  (cytosol)
   Genes: k141_110_15 or k141_52_2 or k141_52_3 or k141_83_30 or (k141_110_15 and k141_52_2) or (k141_110_15 and k141_52_3) or (k141_52_2 and k141_83_30) or (k141_52_3 and k141_98_122) or (k141_52_3 and k141_83_30 and k141_98_122)
   Rhea 11308, 11309; KEGG R00742; MetaNetX MNXR95219

2. Malonyl-CoA-ACP transacylase (MCOATA), EC 2.3.1.-, 2.3.1.0, 2.3.1.39, 2.3.1.85, 2.3.1.86
   Acyl carrier protein + Malonyl CoA ⇌ CoA + Malonyl-[acyl-carrier protein]  (cytosol)
   Genes: k141_87_153 or (k141_73_128 and k141_87_153)
   KEGG R01626; MetaNetX MNXR101421

3. Acyl-CoA dehydrogenase (hexanoyl-CoA) (ACOAD2f), EC 1.3.99.3
   FAD + Hexanoyl-CoA (n-C6:0CoA) ⇌ FADH2 + Trans-Hex-2-enoyl-CoA  (cytosol)
   Genes: k141_77_17
   MetaNetX MNXR95303

4. 3-hydroxyacyl-CoA dehydratase (3-hydroxyhexanoyl-CoA) (ECOAH2), EC 4.2.1.17, 4.2.1.74
   (S)-3-Hydroxyhexanoyl-CoA ⇌ H2O + Trans-Hex-2-enoyl-CoA  (cytosol)
   Genes: k141_70_158
   Rhea 30547, 30548; KEGG R04749; MetaNetX MNXR97886

5. Acyl-CoA dehydrogenase (octanoyl-CoA) (ACOAD3f), EC 1.3.3.6, 1.3.8.7, 1.3.8.8, 1.3.99.-, 1.3.99.3
   FAD + Octanoyl-CoA (n-C8:0CoA) ⇌ FADH2 + Trans-Oct-2-enoyl-CoA  (cytosol)
   Genes: k141_77_17
   Rhea 30943, 30944; KEGG R03777; MetaNetX MNXR95304

6. 3-hydroxyacyl-CoA dehydratase (3-hydroxyoctanoyl-CoA) (ECOAH3), EC 4.2.1.17, 4.2.1.74
   (S)-3-Hydroxyoctanoyl-CoA ⇌ H2O + Trans-Oct-2-enoyl-CoA  (cytosol)
   Genes: k141_70_158
   Rhea 31199, 31200; KEGG R04746; MetaNetX MNXR97888

7. Acyl-CoA dehydrogenase (decanoyl-CoA) (ACOAD4f), EC 1.3.99.3
   Decanoyl-CoA (n-C10:0CoA) + FAD ⇌ Trans-Dec-2-enoyl-CoA + FADH2  (cytosol)
   Genes: k141_77_17
   MetaNetX MNXR95298

8. 3-hydroxyacyl-CoA dehydratase (3-hydroxydecanoyl-CoA) (ECOAH4), EC 4.2.1.17, 4.2.1.74
   (S)-3-Hydroxydecanoyl-CoA ⇌ Trans-Dec-2-enoyl-CoA + H2O  (cytosol)
   Genes: k141_70_158
   Rhea 31191, 31192; KEGG R04744; MetaNetX MNXR97889

9. Acyl-CoA dehydrogenase (dodecanoyl-CoA) (ACOAD5f), EC 1.3.3.6, 1.3.8.7, 1.3.8.8, 1.3.99.-, 1.3.99.3
   Dodecanoyl-CoA (n-C12:0CoA) + FAD ⇌ Trans-Dodec-2-enoyl-CoA + FADH2  (cytosol)
   Genes: k141_77_17
   Rhea 31039, 31040; KEGG R03857; MetaNetX MNXR95299

10. 3-hydroxyacyl-CoA dehydratase (3-hydroxydodecanoyl-CoA) (ECOAH5), EC 4.2.1.17, 4.2.1.74
   (S)-3-Hydroxydodecanoyl-CoA ⇌ Trans-Dodec-2-enoyl-CoA + H2O  (cytosol)
   Genes: k141_70_158
   Rhea 31075, 31076; KEGG R04170; MetaNetX MNXR97890

11. Acyl-CoA dehydrogenase (tetradecanoyl-CoA) (ACOAD6f), EC 1.3.3.6, 1.3.8.7, 1.3.8.8, 1.3.8.9, 1.3.99.-, 1.3.99.3
   FAD + Tetradecanoyl-CoA (n-C14:0CoA) ⇌ FADH2 + Trans-Tetradec-2-enoyl-CoA  (cytosol)
   Genes: k141_77_17
   Rhea 28358, 28359; KEGG R03990; MetaNetX MNXR95300

12. 3-cis-2-trans-enoyl-CoA isomerase (CTECOAI6), EC 5.3.3.8
   Tetradecenoyl-CoA (n-C14:1CoA) ⇌ Trans-Tetradec-2-enoyl-CoA  (cytosol)
   Genes: k141_70_158
   MetaNetX MNXR96940

13. 3-hydroxyacyl-CoA dehydratase (3-hydroxytetradecanoyl-CoA) (ECOAH6), EC 4.2.1.17, 4.2.1.74
   (S)-3-Hydroxytetradecanoyl-CoA ⇌ H2O + Trans-Tetradec-2-enoyl-CoA  (cytosol)
   Genes: k141_70_158
   Rhea 31171, 31172; KEGG R04740; MetaNetX MNXR97891

14. Acyl-CoA dehydrogenase (hexadecanoyl-CoA) (ACOAD7f), EC 1.3.3.6, 1.3.8.7, 1.3.8.8, 1.3.8.9, 1.3.99.-, 1.3.99.3
   FAD + Palmitoyl-CoA (n-C16:0CoA) ⇌ FADH2 + Trans-Hexadec-2-enoyl-CoA  (cytosol)
   Genes: k141_77_17
   Rhea 30747, 30748; KEGG R01279; MetaNetX MNXR95301

15. 3-cis-2-trans-enoyl-CoA isomerase (CTECOAI7), EC 5.3.3.8
   Hexadecenoyl-CoA (n-C16:1CoA) ⇌ Trans-Hexadec-2-enoyl-CoA  (cytosol)
   Genes: k141_70_158
   MetaNetX MNXR96941

16. 3-hydroxyacyl-CoA dehydratase (3-hydroxyhexadecanoyl-CoA) (ECOAH7), EC 4.2.1.17, 4.2.1.74
   (S)-3-Hydroxyhexadecanoyl-CoA ⇌ H2O + Trans-Hexadec-2-enoyl-CoA  (cytosol)
   Genes: k141_70_158
   Rhea 31163, 31164; KEGG R04738; MetaNetX MNXR97892

17. Acyl-CoA dehydrogenase (octadecanoyl-CoA) (ACOAD8f)
   FAD + Stearoyl-CoA (n-C18:0CoA) ⇌ FADH2 + Trans-Octadec-2-enoyl-CoA  (cytosol)
   Genes: k141_77_17
   Rhea 40843, 40844; MetaNetX MNXR95317

18. 3-cis-2-trans-enoyl-CoA isomerase (CTECOAI8), EC 5.3.3.8
   Octadecenoyl-CoA (n-C18:1CoA) ⇌ Trans-Octadec-2-enoyl-CoA  (cytosol)
   Genes: k141_70_158
   MetaNetX MNXR96942

19. 3-hydroxyacyl-CoA dehydratase (3-hydroxyoctadecanoyl-CoA) (ECOAH8), EC 4.2.1.134, 4.2.1.17
   (S)-3-Hydroxyoctadecanoyl-CoA ⇌ H2O + Trans-Octadec-2-enoyl-CoA  (cytosol)
   Genes: k141_70_158
   MetaNetX MNXR97893

20. 3-hydroxyacyl-CoA dehydratase (3-hydroxybutanoyl-CoA) (ECOAH1), EC 4.2.1.150, 4.2.1.17, 4.2.1.55
   (S)-3-Hydroxybutanoyl-CoA ⇌ Crotonoyl-CoA + H2O  (cytosol)
   Genes: k141_70_158
   Rhea 26558, 26559; KEGG R03026; MetaNetX MNXR97883

21. Acyl-CoA dehydrogenase (butanoyl-CoA) (ACOAD1fr)
   Crotonoyl-CoA + FADH2 → Butanoyl-CoA + FAD  (cytosol)
   Genes: k141_77_17 or k141_77_19 or k141_77_20

22. Acetyl-CoA C-acyltransferase (butanoyl-CoA) (r) (ACACT2r), EC 2.3.1.16, 2.3.1.9
   Acetyl-CoA + Butanoyl-CoA ⇌ 3-Oxohexanoyl-CoA + CoA  (cytosol)
   Rhea 31111, 31112; KEGG R01177; MetaNetX MNXR95196

23. Acyl-CoA dehydrogenase (butanoyl-CoA) (ACOAD1f), EC 1.3.3.6, 1.3.8.1, 1.3.8.7, 1.3.99.-, 1.3.99.3
   Butanoyl-CoA + FAD → Crotonoyl-CoA + FADH2  (cytosol)
   Genes: k141_77_17
   Rhea 24004, 24005; KEGG R01175; MetaNetX MNXR95302

24. 3-hydroxyacyl-CoA dehydratase (3-hydroxypentanoyl-CoA) (VECOAH)
   3-Hydroxypentoyl-CoA ⇌ H2O + Pent-2-enoyl-CoA  (cytosol)
   Genes: k141_70_158
   MetaNetX MNXR105198